Alkaliphilus_0 (cgj-tang/MAMBO_MCMC_run): Geraniol degradation
Organism: Alkaliphilus metalliredigens QYMF
3 reactions and 1 gene.
The model file names no subsystems; reactions are grouped by the subsystem or pathway that their identifiers have in BiGG, VMH, KEGG or MetaCyc, so a group may be only a fragment of its pathway.

1. rxn07875, EC 1.2.1.-, 1.2.1.86
   H2O + NAD + Geranial <-> NADH + 2 H+ + Geranic acid  (cytosol_0)
   Genes: fig|293826.6.peg.3295

2. rxn07876, EC 1.2.1.-
   H2O + NAD + (R)-(+)-Citronellal <-> NADH + 2 H+ + Citronellate  (cytosol_0)
   Genes: fig|293826.6.peg.3295

3. rxn07885, EC 1.2.1.-
   H2O + NAD + (S)-(-)-Citronellal <-> NADH + 2 H+ + Citronellate  (cytosol_0)
   Genes: fig|293826.6.peg.3295